Limonene and pinene degradation in Acinetobacter baumannii MDR-TJ
Subsystem of Path2Models BMID000000142513, a genome-scale metabolic model of Acinetobacter baumannii MDR-TJ. It holds 2 reactions and 4 genes.
The model assigns no subsystems; reactions are grouped by the KEGG pathway of their KEGG reaction, so a group may be only a fragment of its pathway. Arrows are two-way because the pipeline did not curate directions.

1. trans-2-Methyl-5-isopropylhexa-2,5-dienoyl-CoA hydro-lyase (MNXR4971_i), EC 4.2.1.17
   3-Hydroxy-2,6-dimethyl-5-methylene-heptanoyl-CoA <=> trans-2-Methyl-5-isopropylhexa-2,5-dienoyl-CoA + H2O  (intracellular)
   Genes: ABTJ_00604 or ABTJ_02366 or ABTJ_03469 or ABTJ_03704

2. cis-2-Methyl-5-isopropylhexa-2,5-dienoyl-CoA hydro-lyase (MNXR1023_i), EC 4.2.1.17
   3-Hydroxy-2,6-dimethyl-5-methylene-heptanoyl-CoA <=> cis-2-Methyl-5-isopropylhexa-2,5-dienoyl-CoA + H2O  (intracellular)
   Genes: ABTJ_00604 or ABTJ_02366 or ABTJ_03469 or ABTJ_03704

Genes: ABTJ_00604, ABTJ_02366, ABTJ_03469, ABTJ_03704